# Cardiolipin Biosynthesis CL(22:6(4Z,7Z,10Z,13Z,16Z,19Z)/20:4(5Z,8Z,11Z,14Z)/22:5(7Z,10Z,13Z,16Z,19Z)/18:0) (SMP0337269)

Organism: Mus musculus
Category: Metabolite Pathway / Metabolic

## Summary
Cardiolipin (CL) is an important component of the inner mitochondrial membrane where it constitutes about 20% of the total lipid composition. It is essential for the optimal function of numerous enzymes that are involved in mitochondrial energy metabolism (Wikipedia). Cardiolipin biosynthesis occurs mainly in the mitochondria, but there also exists an alternative synthesis route for CDP-diacylglycerol that takes place in the endoplasmic reticulum. This second route may supplement this pathway. All membrane-localized enzymes are coloured dark green in the image. First, dihydroxyacetone phosphate (or glycerone phosphate) from glycolysis is used by the cytosolic enzyme glycerol-3-phosphate dehydrogenase [NAD(+)] to synthesize sn-glycerol 3-phosphate. Second, the mitochondrial outer membrane enzyme glycerol-3-phosphate acyltransferase esterifies an acyl-group to the sn-1 position of sn-glycerol 3-phosphate to form 1-acyl-sn-glycerol 3-phosphate (lysophosphatidic acid or LPA). Third, the enzyme 1-acyl-sn-glycerol-3-phosphate acyltransferase converts LPA into phosphatidic acid (PA or 1,2-diacyl-sn-glycerol 3-phosphate) by esterifying an acyl-group to the sn-2 position of the glycerol backbone. PA is then transferred to the inner mitochondrial membrane to continue cardiolipin synthesis. Fourth, magnesium-dependent phosphatidate cytidylyltransferase catalyzes the conversion of PA into CDP-diacylglycerol. Fifth, CDP-diacylglycerol--glycerol-3-phosphate 3-phosphatidyltransferase synthesizes phosphatidylglycerophosphate (PGP). Sixth, phosphatidylglycerophosphatase and protein-tyrosine phosphatase dephosphorylates PGP to form phosphatidylglycerol (PG). Last, cardiolipin synthase catalyzes the synthesis of cardiolipin by transferring a phosphatidyl group from a second CDP-diacylglycerol to PG. It requires a divalent metal cation cofactor.

## Reactions among these elements
1. Dihydroxyacetone phosphate + NADH => Glycerol 3-phosphate + NAD; catalyst: Glycerol-3-phosphate dehydrogenase [NAD(+)], cytoplasmic (Gpd1)
2. Docosahexaenoyl-CoA + Glycerol 3-phosphate => Coenzyme A + LysoPA(22:6(4Z,7Z,10Z,13Z,16Z,19Z)/0:0); catalyst: Glycerol-3-phosphate acyltransferase (Gpam)
3. LysoPA(22:6(4Z,7Z,10Z,13Z,16Z,19Z)/0:0) + Arachidonyl-CoA => PA(22:6(4Z,7Z,10Z,13Z,16Z,19Z)/20:4(5Z,8Z,11Z,14Z)) + Coenzyme A; catalyst: 1-Acyl-sn-glycerol-3-phosphate acyltransferase epsilon (Agpat5)
4. Cytidine triphosphate + PA(22:6(4Z,7Z,10Z,13Z,16Z,19Z)/20:4(5Z,8Z,11Z,14Z)) => Pyrophosphate + CDP-DG(22:6(4Z,7Z,10Z,13Z,16Z,19Z)/20:4(5Z,8Z,11Z,14Z)); catalyst: Phosphatidate cytidylyltransferase 2 (Cds2)
5. CDP-DG(22:6(4Z,7Z,10Z,13Z,16Z,19Z)/20:4(5Z,8Z,11Z,14Z)) + Glycerol 3-phosphate => PGP(22:6(4Z,7Z,10Z,13Z,16Z,19Z)/20:4(5Z,8Z,11Z,14Z)) + Cytidine monophosphate; catalyst: CDP-diacylglycerol--glycerol-3-phosphate 3-phosphatidyltransferase, mitochondrial (Pgs1)

## Proteins
Glycerol-3-phosphate dehydrogenase [NAD(+)], cytoplasmic (Gpd1, P13707); Glycerol-3-phosphate dehydrogenase [NAD(+)], cytoplasmic (Gpd1, Q5DTS5); 1-Acyl-sn-glycerol-3-phosphate acyltransferase epsilon (Agpat5, Q9D1E8); 1-acyl-sn-glycerol-3-phosphate acyltransferase epsilon (Agpat5, Q8CGN6); Phosphatidate cytidylyltransferase 2 (Cds2, Q99L43); Phosphatidate cytidylyltransferase 2 (Cds2, Q6NSU1); CDP-diacylglycerol--glycerol-3-phosphate 3-phosphatidyltransferase, mitochondrial (Pgs1, Q8BHF7); CDP-diacylglycerol--glycerol-3-phosphate 3-phosphatidyltransferase, mitochondrial (Pgs1, Q8R4R7); Phosphatidylglycerophosphatase and protein-tyrosine phosphatase 1 (Ptpmt1, Q66GT5); Phosphatidylglycerophosphatase and protein-tyrosine phosphatase 1 (Ptpmt1, Q9D622); Glycerol-3-phosphate acyltransferase; Cardiolipin synthase

## Genes in the diagram
Gpam, Crls1

## Metabolites
Arachidonyl-CoA; CDP-DG(22:5(7Z,10Z,13Z,16Z,19Z)/18:0); CDP-DG(22:6(4Z,7Z,10Z,13Z,16Z,19Z)/20:4(5Z,8Z,11Z,14Z)); Coenzyme A; Cytidine monophosphate; Cytidine triphosphate; Dihydroxyacetone phosphate; Docosahexaenoyl-CoA; Glycerol 3-phosphate; Hydrogen Ion; LysoPA(22:6(4Z,7Z,10Z,13Z,16Z,19Z)/0:0); NAD; NADH; PA(22:6(4Z,7Z,10Z,13Z,16Z,19Z)/20:4(5Z,8Z,11Z,14Z)); PG(16:0/16:0); PGP(22:6(4Z,7Z,10Z,13Z,16Z,19Z)/20:4(5Z,8Z,11Z,14Z)); Phosphate; Pyrophosphate; Water

## References
PMID 3027100, PMID 3755721, PMID 3015943, PMID 1721057, PMID 16682971, PMID 16141072